AGORA2 Bacillus cereus VD045: Phenylalanine metabolism
Organism: Bacillus cereus VD045
17 reactions and 35 genes.

reaction | equation | compartment | EC | gene rule | PMID
DDPA: 3-deoxy-D-arabino-heptulosonate 7-phosphate synthetase | D-Erythrose 4-phosphate + Water + Phosphoenolpyruvate => 2-Dehydro-3-deoxy-D-arabino-heptonate 7-phosphate + hydrogenphosphate | cytosol | 4.1.2.15 | unknown genes and (IIE_RS10360 or IIE_RS01165) | -
DHQS: 3-dehydroquinate synthase | 2-Dehydro-3-deoxy-D-arabino-heptonate 7-phosphate => 3-Dehydroquinate + hydrogenphosphate | cytosol | 4.2.3.4 | IIE_RS17225 or WP_000526819.1 | -
DHQTi: 3-dehydroquinate dehydratase, irreversible | 3-Dehydroquinate => 3-Dehydroshikimate + Water | cytosol | 4.2.1.10 | IIE_RS03800 or WP_000735140.1 | -
DHSKDH: 3-Dehydroshikimate hydro-lyase | 3-Dehydroshikimate => Protocatechuate + Water | cytosol | 4.2.1.118 | WP_000877686.1 | -
SHK3Dr: shikimate dehydrogenase | 3-Dehydroshikimate + proton + Nicotinamide adenine dinucleotide phosphate - reduced <=> Nicotinamide adenine dinucleotide phosphate + Shikimate | cytosol | 1.1.1.25 | IIE_RS03115 or WP_000812074.1 | -
SHKK: shikimate kinase | ATP + Shikimate => ADP + proton + Shikimate 5-phosphate | cytosol | 2.7.1.71 | 1053225.3.714_1.peg | -
PSCVT: 3-phosphoshikimate 1-carboxyvinyltransferase | Phosphoenolpyruvate + Shikimate 5-phosphate <=> 5-O-(1-Carboxyvinyl)-3-phosphoshikimate + hydrogenphosphate | cytosol | 2.5.1.19 | 1053225.3.2075_6.peg | -
CHORS: chorismate synthase | 5-O-(1-Carboxyvinyl)-3-phosphoshikimate => chorismate + hydrogenphosphate | cytosol | 4.2.3.5 | 1053225.3.2072_9.peg or 1053225.3.3466_9.peg | -
CHORM: chorismate mutase | chorismate => Prephenate | cytosol | 5.4.99.5 | 1053225.3.2071_10.peg or 1053225.3.222_10.peg | -
LARGNAT: L-arogenate:2-oxoglutarate aminotransferase | L-Arogenate + Oxaloacetate <=> L-aspartate + Prephenate | cytosol | 2.6.1.57 | 1053225.3.1974_21.peg or 1053225.3.2073_17_20.peg or 1053225.3.2073_17_20.peg or 1053225.3.2287_21.peg or 1053225.3.2352_21.peg or 1053225.3.2421_21.peg or 1053225.3.2449_21.peg or 1053225.3.3005_21.peg or 1053225.3.3437_16_21.peg or 1053225.3.3437_16_21.peg or 1053225.3.3464_17_20.peg or 1053225.3.3464_17_20.peg or 1053225.3.5000_21.peg | -
PPNDH: prephenate dehydratase | proton + Prephenate => Carbon dioxide + Water + keto-phenylpyruvate | cytosol | 4.2.1.51 | 1053225.3.518_13.peg | -
PHEAT: D-Phenylalanine:2-oxoglutarate aminotransferase | 2-Oxoglutarate + D-Phenylalanine <=> D-Glutamate + keto-phenylpyruvate | cytosol | - | WP_000312927.1 or WP_000648383.1 | -
PHETA1: Phenylalanine Transaminase | 2-Oxoglutarate + L-phenylalanine <=> L-glutamate + keto-phenylpyruvate | cytosol | 2.6.1.1, 2.6.1.42, 2.6.1.5, 2.6.1.57, 2.6.1.58, 2.6.1.9 | 1053225.3.1974_21.peg or 1053225.3.2073_17_20.peg or 1053225.3.2073_17_20.peg or 1053225.3.2287_21.peg or 1053225.3.2352_21.peg or 1053225.3.2421_21.peg or 1053225.3.2449_21.peg or 1053225.3.3005_21.peg or 1053225.3.3437_16_21.peg or 1053225.3.3437_16_21.peg or 1053225.3.3464_17_20.peg or 1053225.3.3464_17_20.peg or 1053225.3.5000_21.peg | -
PPOR: Phenylpyruvate:Oxygen Oxidoreductase (Hydroxylating, Decarboxylating) | O2 + keto-phenylpyruvate => 2-Hydroxyphenylacetate + Carbon dioxide | cytosol | 1.13.11.27 | (IIE_RS29840 or WP_000810922.1) or (IIE_RS29840 or WP_000810922.1) | -
DHLPHEOR: 3,4-dihydroxy-L-phenylalanine:oxygen oxidoreductase (deaminating) | 2 L-dopa <=> 2 3-(4-hydroxyphenyl)pyruvate + 2 Ammonium | cytosol | - | WP_000495280.1 | -
HMR_6802 | N-methyltyraminium + S-Adenosyl-L-methionine => Hordenine + S-Adenosyl-L-homocysteine + proton | cytosol | 2.1.1.- | WP_000444381.1 or IIE_RS18745 | -
PhAL: L-Phenylalanine ammonia-lyase | L-phenylalanine <=> trans-Cinnamate + Ammonium | cytosol | - | IIE_RS06935 or WP_000631866.1 | -

Genes: 1053225.3.2071_10.peg, 1053225.3.222_10.peg, 1053225.3.2072_9.peg, 1053225.3.3466_9.peg, IIE_RS10360, IIE_RS01165, WP_000495280.1, IIE_RS17225, WP_000526819.1, IIE_RS03800, WP_000735140.1, WP_000877686.1, WP_000444381.1, IIE_RS18745, 1053225.3.1974_21.peg, 1053225.3.2073_17_20.peg, 1053225.3.2287_21.peg, 1053225.3.2352_21.peg, 1053225.3.2421_21.peg, 1053225.3.2449_21.peg, 1053225.3.3005_21.peg, 1053225.3.3437_16_21.peg, 1053225.3.3464_17_20.peg, 1053225.3.5000_21.peg, WP_000312927.1, WP_000648383.1, 1053225.3.518_13.peg, IIE_RS29840, WP_000810922.1, 1053225.3.2075_6.peg, IIE_RS06935, WP_000631866.1, IIE_RS03115, WP_000812074.1, 1053225.3.714_1.peg